One subsystem of Path2Models BMID000000140969, a genome-scale metabolic model of Desulfitobacterium hafniense (strain Y51): 6 reactions and 14 genes.
The model assigns no subsystems; reactions are grouped by the KEGG pathway of their KEGG reaction, so a group may be only a fragment of its pathway. Arrows are two-way because the pipeline did not curate directions.

1. L-Alanine:NAD+ oxidoreductase (deaminating), EC 1.4.1.1
   H2O + L-alanine zwitterion + NAD(+) ⇌ H(+) + NADH(2-) + NH4(+) + pyruvate  (intracellular)
   Genes: DSY0985

2. L-glutamate:NAD+ oxidoreductase (deaminating), EC 1.4.1.2, 1.4.1.3, 1.4.1.4
   H2O + NAD(+) + L-glutamate ⇌ H(+) + NADH(2-) + NH4(+) + 2-oxoglutarate  (intracellular)
   Genes: DSY4953 or DSY1222 or DSY2361 or DSY4384

3. acetyl-CoA:phosphate acetyltransferase, EC 2.3.1.8
   CoA + acetyl phosphate(2-) ⇌ acetyl-CoA(4-) + phosphate  (intracellular)
   Genes: DSY2876 or DSY4992 or MetaCyc_GHT5_2461_MONOMER

4. acetyl-phosphate:sulfite S-acetyltransferase (acyl-phosphate hydrolysing, 2-oxoethyl-forming), EC 2.3.3.15
   acetyl phosphate(2-) + HSO(3)(-) ⇌ sulfoacetaldehyde + phosphate  (intracellular)
   Genes: DSY4746 or MetaCyc_GHT5_258_MONOMER or MetaCyc_GHT5_4820_MONOMER

5. (5-L-glutamyl)-peptide:taurine 5-glutamyltransferase, EC 2.3.2.2
   taurine + (5-L-Glutamyl)-peptide ⇌ a peptide + 5-Glutamyl-taurine  (intracellular)
   Genes: DSY2708

6. ATP:acetate phosphotransferase, EC 2.7.2.1, 2.7.2.15
   acetyl phosphate(2-) + ADP ⇌ acetate + ATP  (intracellular)
   Genes: DSY2668 or MetaCyc_GHT5_2732_MONOMER

Genes: DSY0985, DSY2876, DSY4992, MetaCyc_GHT5_2461_MONOMER, DSY4746, MetaCyc_GHT5_258_MONOMER, MetaCyc_GHT5_4820_MONOMER, DSY2708, DSY2668, MetaCyc_GHT5_2732_MONOMER, DSY4953, DSY1222, DSY2361, DSY4384

Subsystem: Taurine and hypotaurine metabolism